# Metabolic pathways - Streptomyces nigra (part 1 of 9)
KEGG pathway snz01100
Organism: Streptomyces nigra (Prokaryotes > Bacteria > Actinomycetota > Streptomyces)
The steps and any description are KEGG's general ones. This genome's genes are matched to them by orthology.
Only part of this genome's gene assignments is listed here.
Class: Pathway map

beta-Oxidation (module M00087, complete in this genome):
(1) Palmitoyl-CoA <=> trans-Hexadec-2-enoyl-CoA. Palmitoyl-CoA + FAD <=> trans-Hexadec-2-enoyl-CoA + FADH2 (R01279, EC 1.3.8.7, 1.3.8.8). Catalysed by acyl-CoA dehydrogenase: DC008_06540, DC008_33805; long-chain-acyl-CoA dehydrogenase: DC008_12230, DC008_29505.
(2) trans-Hexadec-2-enoyl-CoA <=> (S)-3-Hydroxyhexadecanoyl-CoA. (S)-3-Hydroxyhexadecanoyl-CoA <=> trans-Hexadec-2-enoyl-CoA + H2O (R04738, EC 4.2.1.17). Catalysed by enoyl-CoA hydratase: DC008_24485; 3-hydroxyacyl-CoA dehydrogenase / enoyl-CoA hydratase / 3-hydroxybutyryl-CoA epimerase: DC008_29515.
(3) (S)-3-Hydroxyhexadecanoyl-CoA <=> 3-Oxopalmitoyl-CoA. (S)-3-Hydroxyhexadecanoyl-CoA + NAD+ <=> 3-Oxopalmitoyl-CoA + NADH + H+ (R04737, EC 1.1.1.35). Catalysed by 3-hydroxyacyl-CoA dehydrogenase / enoyl-CoA hydratase / 3-hydroxybutyryl-CoA epimerase: DC008_29515.
(4) 3-Oxopalmitoyl-CoA <=> Tetradecanoyl-CoA + Acetyl-CoA. Tetradecanoyl-CoA + Acetyl-CoA <=> CoA + 3-Oxopalmitoyl-CoA (R03991, EC 2.3.1.16). Catalysed by acetyl-CoA acyltransferase: DC008_08460, DC008_09960, DC008_04700, DC008_26995.
(5) Tetradecanoyl-CoA <=> trans-Tetradec-2-enoyl-CoA. Tetradecanoyl-CoA + FAD <=> trans-Tetradec-2-enoyl-CoA + FADH2 (R03990, EC 1.3.8.7, 1.3.8.8). Catalysed by acyl-CoA dehydrogenase: DC008_06540, DC008_33805; long-chain-acyl-CoA dehydrogenase: DC008_12230, DC008_29505.
(6) trans-Tetradec-2-enoyl-CoA <=> (S)-3-Hydroxytetradecanoyl-CoA. (S)-3-Hydroxytetradecanoyl-CoA <=> trans-Tetradec-2-enoyl-CoA + H2O (R04740, EC 4.2.1.17). Catalysed by enoyl-CoA hydratase: DC008_24485; 3-hydroxyacyl-CoA dehydrogenase / enoyl-CoA hydratase / 3-hydroxybutyryl-CoA epimerase: DC008_29515.
(7) (S)-3-Hydroxytetradecanoyl-CoA <=> 3-Oxotetradecanoyl-CoA. (S)-3-Hydroxytetradecanoyl-CoA + NAD+ <=> 3-Oxotetradecanoyl-CoA + NADH (R04739, EC 1.1.1.35). Catalysed by 3-hydroxyacyl-CoA dehydrogenase / enoyl-CoA hydratase / 3-hydroxybutyryl-CoA epimerase: DC008_29515.
(8) 3-Oxotetradecanoyl-CoA <=> Lauroyl-CoA + Acetyl-CoA. Lauroyl-CoA + Acetyl-CoA <=> CoA + 3-Oxotetradecanoyl-CoA (R03858, EC 2.3.1.16). Catalysed by acetyl-CoA acyltransferase: DC008_08460, DC008_09960, DC008_04700, DC008_26995.
(9) Lauroyl-CoA <=> 2-trans-Dodecenoyl-CoA. Lauroyl-CoA + FAD <=> 2-trans-Dodecenoyl-CoA + FADH2 (R03857, EC 1.3.8.7, 1.3.8.8). Catalysed by acyl-CoA dehydrogenase: DC008_06540, DC008_33805; long-chain-acyl-CoA dehydrogenase: DC008_12230, DC008_29505.
(10) 2-trans-Dodecenoyl-CoA <=> (S)-3-Hydroxydodecanoyl-CoA. (S)-3-Hydroxydodecanoyl-CoA <=> 2-trans-Dodecenoyl-CoA + H2O (R04170, EC 4.2.1.17). Catalysed by enoyl-CoA hydratase: DC008_24485; 3-hydroxyacyl-CoA dehydrogenase / enoyl-CoA hydratase / 3-hydroxybutyryl-CoA epimerase: DC008_29515.
(11) (S)-3-Hydroxydodecanoyl-CoA <=> 3-Oxododecanoyl-CoA. (S)-3-Hydroxydodecanoyl-CoA + NAD+ <=> 3-Oxododecanoyl-CoA + NADH + H+ (R04741, EC 1.1.1.35). Catalysed by 3-hydroxyacyl-CoA dehydrogenase / enoyl-CoA hydratase / 3-hydroxybutyryl-CoA epimerase: DC008_29515.
(12) 3-Oxododecanoyl-CoA <=> Decanoyl-CoA + Acetyl-CoA. Decanoyl-CoA + Acetyl-CoA <=> CoA + 3-Oxododecanoyl-CoA (R04742, EC 2.3.1.16). Catalysed by acetyl-CoA acyltransferase: DC008_08460, DC008_09960, DC008_04700, DC008_26995.
(13) Decanoyl-CoA <=> trans-Dec-2-enoyl-CoA. Decanoyl-CoA + FAD <=> trans-Dec-2-enoyl-CoA + FADH2 (R04754, EC 1.3.8.7, 1.3.8.8). Catalysed by acyl-CoA dehydrogenase: DC008_06540, DC008_33805; long-chain-acyl-CoA dehydrogenase: DC008_12230, DC008_29505.
(14) trans-Dec-2-enoyl-CoA <=> (S)-Hydroxydecanoyl-CoA. (S)-Hydroxydecanoyl-CoA <=> trans-Dec-2-enoyl-CoA + H2O (R04744, EC 4.2.1.17). Catalysed by enoyl-CoA hydratase: DC008_24485; 3-hydroxyacyl-CoA dehydrogenase / enoyl-CoA hydratase / 3-hydroxybutyryl-CoA epimerase: DC008_29515.
(15) (S)-Hydroxydecanoyl-CoA <=> 3-Oxodecanoyl-CoA. Reaction R04743.
(16) 3-Oxodecanoyl-CoA <=> Octanoyl-CoA + Acetyl-CoA. Octanoyl-CoA + Acetyl-CoA <=> CoA + 3-Oxodecanoyl-CoA (R03778, EC 2.3.1.16). Catalysed by acetyl-CoA acyltransferase: DC008_08460, DC008_09960, DC008_04700, DC008_26995.
(17) Octanoyl-CoA <=> trans-Oct-2-enoyl-CoA. Octanoyl-CoA + FAD <=> trans-Oct-2-enoyl-CoA + FADH2 (R03777, EC 1.3.8.7, 1.3.8.8). Catalysed by acyl-CoA dehydrogenase: DC008_06540, DC008_33805; long-chain-acyl-CoA dehydrogenase: DC008_12230, DC008_29505.
(18) trans-Oct-2-enoyl-CoA <=> (S)-3-Hydroxyoctanoyl-CoA. (S)-3-Hydroxyoctanoyl-CoA <=> trans-Oct-2-enoyl-CoA + H2O (R04746, EC 4.2.1.17). Catalysed by enoyl-CoA hydratase: DC008_24485; 3-hydroxyacyl-CoA dehydrogenase / enoyl-CoA hydratase / 3-hydroxybutyryl-CoA epimerase: DC008_29515.
(19) (S)-3-Hydroxyoctanoyl-CoA <=> 3-Oxooctanoyl-CoA. (S)-3-Hydroxyoctanoyl-CoA + NAD+ <=> 3-Oxooctanoyl-CoA + NADH + H+ (R04745, EC 1.1.1.35). Catalysed by 3-hydroxyacyl-CoA dehydrogenase / enoyl-CoA hydratase / 3-hydroxybutyryl-CoA epimerase: DC008_29515.
(20) 3-Oxooctanoyl-CoA <=> Hexanoyl-CoA + Acetyl-CoA. Hexanoyl-CoA + Acetyl-CoA <=> CoA + 3-Oxooctanoyl-CoA (R04747, EC 2.3.1.16). Catalysed by acetyl-CoA acyltransferase: DC008_08460, DC008_09960, DC008_04700, DC008_26995.
(21) Hexanoyl-CoA <=> trans-Hex-2-enoyl-CoA. Hexanoyl-CoA + FAD <=> trans-Hex-2-enoyl-CoA + FADH2 (R04751, EC 1.3.8.7, 1.3.8.8). Catalysed by acyl-CoA dehydrogenase: DC008_06540, DC008_33805; long-chain-acyl-CoA dehydrogenase: DC008_12230, DC008_29505.
(22) trans-Hex-2-enoyl-CoA <=> (S)-Hydroxyhexanoyl-CoA. (S)-Hydroxyhexanoyl-CoA <=> trans-Hex-2-enoyl-CoA + H2O (R04749, EC 4.2.1.17). Catalysed by enoyl-CoA hydratase: DC008_24485; 3-hydroxyacyl-CoA dehydrogenase / enoyl-CoA hydratase / 3-hydroxybutyryl-CoA epimerase: DC008_29515.
(23) (S)-Hydroxyhexanoyl-CoA <=> 3-Oxohexanoyl-CoA. (S)-Hydroxyhexanoyl-CoA + NAD+ <=> 3-Oxohexanoyl-CoA + NADH + H+ (R04748, EC 1.1.1.35). Catalysed by 3-hydroxyacyl-CoA dehydrogenase / enoyl-CoA hydratase / 3-hydroxybutyryl-CoA epimerase: DC008_29515.
(24) 3-Oxohexanoyl-CoA <=> Butanoyl-CoA + Acetyl-CoA. Acetyl-CoA + Butanoyl-CoA <=> CoA + 3-Oxohexanoyl-CoA (R01177, EC 2.3.1.16, 2.3.1.9). Catalysed by acetyl-CoA C-acetyltransferase: DC008_02715, DC008_08460, DC008_09960, DC008_13925, DC008_20105, DC008_24135, DC008_29510; acetyl-CoA acyltransferase: DC008_08460, DC008_09960, DC008_04700, DC008_26995.
(25) Butanoyl-CoA <=> Crotonoyl-CoA. Butanoyl-CoA + FAD <=> FADH2 + Crotonoyl-CoA (R01175, EC 1.3.8.7). Catalysed by acyl-CoA dehydrogenase: DC008_06540, DC008_33805.
(26) Crotonoyl-CoA <=> (S)-3-Hydroxybutanoyl-CoA. (S)-3-Hydroxybutanoyl-CoA <=> Crotonoyl-CoA + H2O (R03026, EC 4.2.1.17). Catalysed by enoyl-CoA hydratase: DC008_24485; 3-hydroxyacyl-CoA dehydrogenase / enoyl-CoA hydratase / 3-hydroxybutyryl-CoA epimerase: DC008_29515.
(27) (S)-3-Hydroxybutanoyl-CoA <=> Acetoacetyl-CoA. (S)-3-Hydroxybutanoyl-CoA + NAD+ <=> Acetoacetyl-CoA + NADH + H+ (R01975, EC 1.1.1.35). Catalysed by 3-hydroxyacyl-CoA dehydrogenase / enoyl-CoA hydratase / 3-hydroxybutyryl-CoA epimerase: DC008_29515.
(28) Acetoacetyl-CoA <=> Acetyl-CoA. 2 Acetyl-CoA <=> CoA + Acetoacetyl-CoA (R00238, EC 2.3.1.16, 2.3.1.9). Catalysed by acetyl-CoA C-acetyltransferase: DC008_02715, DC008_08460, DC008_09960, DC008_13925, DC008_20105, DC008_24135, DC008_29510; acetyl-CoA acyltransferase: DC008_08460, DC008_09960, DC008_04700, DC008_26995.

Citrate cycle (TCA cycle, Krebs cycle) (module M00009, complete in this genome):
(1) Acetyl-CoA + Oxaloacetate <=> Citrate. Citrate + CoA <=> Acetyl-CoA + H2O + Oxaloacetate (R00351, EC 2.3.3.1). Catalysed by citrate synthase: DC008_12070, DC008_15125, DC008_26320, DC008_26325.
(2) Citrate <=> Isocitrate. Citrate <=> cis-Aconitate + H2O (R01325, EC 4.2.1.3). Catalysed by aconitate hydratase: acnA (DC008_26905). Then: Isocitrate <=> cis-Aconitate + H2O (R01900, EC 4.2.1.3). Catalysed by aconitate hydratase: acnA. Alternatively: Citrate <=> Isocitrate (R01324, EC 4.2.1.3). Catalysed by aconitate hydratase: acnA.
(3) Isocitrate <=> 2-Oxoglutarate. Isocitrate + NADP+ <=> Oxalosuccinate + NADPH + H+ (R01899, EC 1.1.1.42). Catalysed by isocitrate dehydrogenase: DC008_30295. Then: Oxalosuccinate <=> 2-Oxoglutarate + CO2 (R00268, EC 1.1.1.42). Catalysed by isocitrate dehydrogenase: DC008_30295. Alternatively: Isocitrate + NADP+ <=> 2-Oxoglutarate + CO2 + NADPH + H+ (R00267, EC 1.1.1.42). Catalysed by isocitrate dehydrogenase: DC008_30295.
(4) 2-Oxoglutarate + Enzyme N6-(lipoyl)lysine => [Dihydrolipoyllysine-residue succinyltransferase] S-succinyldihydrolipoyllysine. 2-Oxoglutarate + Thiamin diphosphate <=> 3-Carboxy-1-hydroxypropyl-ThPP + CO2 (R00621, EC 1.2.4.2). Catalysed by multifunctional 2-oxoglutarate metabolism enzyme: kgd (DC008_23470). Then: 3-Carboxy-1-hydroxypropyl-ThPP + Enzyme N6-(lipoyl)lysine <=> [Dihydrolipoyllysine-residue succinyltransferase] S-succinyldihydrolipoyllysine + Thiamin diphosphate (R03316, EC 1.2.4.2). Catalysed by multifunctional 2-oxoglutarate metabolism enzyme: kgd. Alternatively: 2-Oxoglutarate + Enzyme N6-(lipoyl)lysine <=> [Dihydrolipoyllysine-residue succinyltransferase] S-succinyldihydrolipoyllysine + CO2 (R01700, EC 1.2.4.2). Catalysed by multifunctional 2-oxoglutarate metabolism enzyme: kgd.
(5) [Dihydrolipoyllysine-residue succinyltransferase] S-succinyldihydrolipoyllysine => Succinyl-CoA + Enzyme N6-(dihydrolipoyl)lysine. Succinyl-CoA + Enzyme N6-(dihydrolipoyl)lysine <=> CoA + [Dihydrolipoyllysine-residue succinyltransferase] S-succinyldihydrolipoyllysine (R02570, EC 2.3.1.61). Catalysed by multifunctional 2-oxoglutarate metabolism enzyme: kgd.
(6) Enzyme N6-(dihydrolipoyl)lysine <=> Enzyme N6-(lipoyl)lysine. Enzyme N6-(dihydrolipoyl)lysine + NAD+ <=> Enzyme N6-(lipoyl)lysine + NADH + H+ (R07618, EC 1.8.1.4). Catalysed by dihydrolipoyl dehydrogenase: lpdA (DC008_03425), lpdA (DC008_09290).
  Alternative to steps 4-5: 2-Oxoglutarate <=> Succinyl-CoA. 2 Reduced ferredoxin + Succinyl-CoA + CO2 + 2 H+ <=> 2 Oxidized ferredoxin + 2-Oxoglutarate + CoA (R01197, EC 1.2.7.11, 1.2.7.3). Catalysed by 2-oxoglutarate/2-oxoacid ferredoxin oxidoreductase subunit alpha: DC008_20365; 2-oxoglutarate/2-oxoacid ferredoxin oxidoreductase subunit beta: DC008_20360.
(7) Succinyl-CoA <=> Succinate. ATP + Succinate + CoA <=> ADP + Orthophosphate + Succinyl-CoA (R00405, EC 6.2.1.5). Catalysed by succinyl-CoA synthetase alpha subunit: DC008_21375, DC008_28890; succinyl-CoA synthetase beta subunit: DC008_21370, DC008_28885.
(8) Succinate <=> Fumarate. Quinone + Succinate <=> Hydroquinone + Fumarate (R02164, EC 1.3.5.1). Catalysed by succinate dehydrogenase flavoprotein subunit: DC008_21660, DC008_22575, DC008_30735; succinate dehydrogenase iron-sulfur subunit: DC008_21655, DC008_22570, DC008_30740; succinate dehydrogenase cytochrome b subunit: sdhC (DC008_21670), DC008_30730; succinate dehydrogenase membrane anchor subunit: DC008_21665.
(9) Fumarate <=> (S)-Malate. (S)-Malate <=> Fumarate + H2O (R01082, EC 4.2.1.2). Catalysed by fumarate hydratase, class I: DC008_22440; fumarate hydratase, class II: aspA (DC008_22435).
(10) (S)-Malate <=> Oxaloacetate. (S)-Malate + NAD+ <=> Oxaloacetate + NADH + H+ (R00342, EC 1.1.1.37). Catalysed by malate dehydrogenase: DC008_21435.

Pentose phosphate pathway (Pentose phosphate cycle) (module M00004, complete in this genome):
(1) beta-D-Glucose 6-phosphate <=> D-Glucono-1,5-lactone 6-phosphate. beta-D-Glucose 6-phosphate + NADP+ <=> D-Glucono-1,5-lactone 6-phosphate + NADPH + H+ (R02736, EC 1.1.1.363, 1.1.1.49). Catalysed by glucose-6-phosphate 1-dehydrogenase: DC008_07910, DC008_29120, DC008_33055. Alternatively: beta-D-Glucose 6-phosphate + NAD+ <=> D-Glucono-1,5-lactone 6-phosphate + NADH + H+ (R10907, EC 1.1.1.363). Catalysed by glucose-6-phosphate 1-dehydrogenase: DC008_07910, DC008_29120, DC008_33055.
(2) D-Glucono-1,5-lactone 6-phosphate <=> 6-Phospho-D-gluconate. D-Glucono-1,5-lactone 6-phosphate + H2O <=> 6-Phospho-D-gluconate (R02035, EC 3.1.1.31). Catalysed by 6-phosphogluconolactonase: pgl (DC008_07920); 6-phosphogluconolactonase: DC008_31315.
(3) 6-Phospho-D-gluconate <=> D-Ribulose 5-phosphate. 6-Phospho-D-gluconate + NADP+ <=> D-Ribulose 5-phosphate + CO2 + NADPH + H+ (R01528, EC 1.1.1.44). Catalysed by 6-phosphogluconate dehydrogenase: gnd (DC008_17575), gnd (DC008_29105), DC008_30445. Alternatively: 6-Phospho-D-gluconate + NAD+ <=> D-Ribulose 5-phosphate + CO2 + NADH + H+ (R10221, EC 1.1.1.343). Catalysed by 6-phosphogluconate dehydrogenase: gnd, DC008_30445.
(4) D-Ribulose 5-phosphate <=> D-Xylulose 5-phosphate (R01529, EC 5.1.3.1). Catalysed by ribulose-phosphate 3-epimerase: rpe (DC008_05360).
(5) From the product of step 3: D-Ribulose 5-phosphate <=> D-Ribose 5-phosphate. D-Ribose 5-phosphate <=> D-Ribulose 5-phosphate (R01056, EC 5.3.1.6). Catalysed by ribose 5-phosphate isomerase B: DC008_03305, DC008_11395.
(6) D-Ribose 5-phosphate + D-Xylulose 5-phosphate <=> Sedoheptulose 7-phosphate + D-Glyceraldehyde 3-phosphate. Sedoheptulose 7-phosphate + D-Glyceraldehyde 3-phosphate <=> D-Ribose 5-phosphate + D-Xylulose 5-phosphate (R01641, EC 2.2.1.1). Catalysed by transketolase: DC008_07900, DC008_28490, DC008_29130.
(7) Sedoheptulose 7-phosphate + D-Glyceraldehyde 3-phosphate <=> D-Erythrose 4-phosphate + D-Fructose 6-phosphate (R08575, EC 2.2.1.2). Catalysed by transaldolase: tal (DC008_07905), tal (DC008_29125).
(8) D-Erythrose 4-phosphate + D-Xylulose 5-phosphate <=> D-Fructose 6-phosphate + D-Glyceraldehyde 3-phosphate. D-Fructose 6-phosphate + D-Glyceraldehyde 3-phosphate <=> D-Erythrose 4-phosphate + D-Xylulose 5-phosphate (R01067, EC 2.2.1.1). Catalysed by transketolase: DC008_07900, DC008_28490, DC008_29130.
(9) D-Fructose 6-phosphate <=> alpha-D-Glucose 6-phosphate. alpha-D-Glucose 6-phosphate <=> D-Fructose 6-phosphate (R13199, EC 5.3.1.9). Catalysed by glucose-6-phosphate isomerase: DC008_07965, DC008_29110.
(10) alpha-D-Glucose 6-phosphate <=> beta-D-Glucose 6-phosphate (R02739, EC 5.3.1.9). Catalysed by glucose-6-phosphate isomerase: DC008_07965, DC008_29110.

Valine/isoleucine biosynthesis, pyruvate => valine / 2-oxobutanoate => isoleucine (module M00019, complete in this genome):
(1) Pyruvate <=> (S)-2-Acetolactate. (S)-2-Acetolactate + CO2 <=> 2 Pyruvate (R00226, EC 2.2.1.6). Catalysed by acetolactate synthase I/II/III large subunit: DC008_12195, DC008_24715; acetolactate synthase I/III small subunit: DC008_24720.
(2) (S)-2-Acetolactate <=> 3-Hydroxy-3-methyl-2-oxobutanoic acid (R05071, EC 1.1.1.86). Catalysed by ketol-acid reductoisomerase: DC008_24725.
(3) 3-Hydroxy-3-methyl-2-oxobutanoic acid => (R)-2,3-Dihydroxy-3-methylbutanoate. (R)-2,3-Dihydroxy-3-methylbutanoate + NADP+ <=> 3-Hydroxy-3-methyl-2-oxobutanoic acid + NADPH + H+ (R04440, EC 1.1.1.86). Catalysed by ketol-acid reductoisomerase: DC008_24725.
  Alternative to steps 2-3: (S)-2-Acetolactate => (R)-2,3-Dihydroxy-3-methylbutanoate. (R)-2,3-Dihydroxy-3-methylbutanoate + NADP+ <=> (S)-2-Acetolactate + NADPH + H+ (R04439, EC 1.1.1.86). Catalysed by ketol-acid reductoisomerase: DC008_24725.
(4) (R)-2,3-Dihydroxy-3-methylbutanoate <=> 3-Methyl-2-oxobutanoic acid. (R)-2,3-Dihydroxy-3-methylbutanoate <=> 3-Methyl-2-oxobutanoic acid + H2O (R04441, EC 4.2.1.9). Catalysed by dihydroxy-acid dehydratase: DC008_19625.
(5) 3-Methyl-2-oxobutanoic acid <=> L-Valine. L-Valine + 2-Oxoglutarate <=> 3-Methyl-2-oxobutanoic acid + L-Glutamate (R01214, EC 2.6.1.42). Catalysed by branched-chain amino acid aminotransferase: DC008_05730, DC008_24780.
(6) New starting compound: 2-Oxobutanoate <=> (S)-2-Aceto-2-hydroxybutanoate. Pyruvate + 2-Oxobutanoate <=> (S)-2-Aceto-2-hydroxybutanoate + CO2 (R08648, EC 2.2.1.6). Catalysed by acetolactate synthase I/II/III large subunit: DC008_12195, DC008_24715; acetolactate synthase I/III small subunit: DC008_24720.
(7) (S)-2-Aceto-2-hydroxybutanoate <=> (R)-3-Hydroxy-3-methyl-2-oxopentanoate (R05069, EC 1.1.1.86). Catalysed by ketol-acid reductoisomerase: DC008_24725.
(8) (R)-3-Hydroxy-3-methyl-2-oxopentanoate => (R)-2,3-Dihydroxy-3-methylpentanoate. (R)-2,3-Dihydroxy-3-methylpentanoate + NADP+ <=> (R)-3-Hydroxy-3-methyl-2-oxopentanoate + NADPH + H+ (R05068, EC 1.1.1.86). Catalysed by ketol-acid reductoisomerase: DC008_24725.
(9) (R)-2,3-Dihydroxy-3-methylpentanoate <=> (S)-3-Methyl-2-oxopentanoic acid. (R)-2,3-Dihydroxy-3-methylpentanoate <=> (S)-3-Methyl-2-oxopentanoic acid + H2O (R05070, EC 4.2.1.9). Catalysed by dihydroxy-acid dehydratase: DC008_19625.
(10) (S)-3-Methyl-2-oxopentanoic acid <=> L-Isoleucine. L-Isoleucine + 2-Oxoglutarate <=> (S)-3-Methyl-2-oxopentanoic acid + L-Glutamate (R02199, EC 2.6.1.42). Catalysed by branched-chain amino acid aminotransferase: DC008_05730, DC008_24780.

Glycolysis (Embden-Meyerhof pathway), glucose => pyruvate (module M00001, complete in this genome):
(1) alpha-D-Glucose <=> alpha-D-Glucose 6-phosphate. ATP + alpha-D-Glucose <=> ADP + alpha-D-Glucose 6-phosphate (R01786, EC 2.7.1.2). Catalysed by glucokinase: DC008_03555, DC008_09030, DC008_15485, DC008_28090. Alternatively: Polyphosphate + alpha-D-Glucose <=> Polyphosphate + alpha-D-Glucose 6-phosphate (R02189, EC 2.7.1.63). Catalysed by polyphosphate glucokinase: DC008_22485.
(2) alpha-D-Glucose 6-phosphate <=> D-Fructose 6-phosphate. Reaction R13199 (DC008_07965, DC008_29110), as in step 9 of module M00004.
(3) D-Fructose 6-phosphate <=> D-Fructose 1,6-bisphosphate. ATP + D-Fructose 6-phosphate <=> ADP + D-Fructose 1,6-bisphosphate (R00756, EC 2.7.1.11). Catalysed by ATP-dependent phosphofructokinase / diphosphate-dependent phosphofructokinase: DC008_04275, DC008_08995, DC008_24325.
(4) D-Fructose 1,6-bisphosphate <=> Glycerone phosphate + D-Glyceraldehyde 3-phosphate (R01068, EC 4.1.2.13). Catalysed by fructose-bisphosphate aldolase, class II: DC008_03325, DC008_18570.
(5) Glycerone phosphate <=> D-Glyceraldehyde 3-phosphate. D-Glyceraldehyde 3-phosphate <=> Glycerone phosphate (R01015, EC 5.3.1.1). Catalysed by triosephosphate isomerase (TIM): DC008_07985.
(6) D-Glyceraldehyde 3-phosphate <=> 3-Phospho-D-glyceroyl phosphate. D-Glyceraldehyde 3-phosphate + Orthophosphate + NAD+ <=> 3-Phospho-D-glyceroyl phosphate + NADH + H+ (R01061, EC 1.2.1.12). Catalysed by glyceraldehyde 3-phosphate dehydrogenase (phosphorylating): gap (DC008_00460), DC008_03080, gap (DC008_07995), gap (DC008_33495).
(7) 3-Phospho-D-glyceroyl phosphate <=> 3-Phospho-D-glycerate. ATP + 3-Phospho-D-glycerate <=> ADP + 3-Phospho-D-glyceroyl phosphate (R01512, EC 2.7.2.3). Catalysed by phosphoglycerate kinase: pgk (DC008_07990).
(8) 3-Phospho-D-glycerate <=> 2-Phospho-D-glycerate. 2-Phospho-D-glycerate <=> 3-Phospho-D-glycerate (R01518, EC 5.4.2.11). Catalysed by 2,3-bisphosphoglycerate-dependent phosphoglycerate mutase: DC008_15765.
(9) 2-Phospho-D-glycerate <=> Phosphoenolpyruvate. 2-Phospho-D-glycerate <=> Phosphoenolpyruvate + H2O (R00658, EC 4.2.1.11). Catalysed by enolase 1/2/3: DC008_14005.
(10) Phosphoenolpyruvate <=> Pyruvate. ATP + Pyruvate <=> ADP + Phosphoenolpyruvate (R00200, EC 2.7.1.40). Catalysed by pyruvate kinase: pyk (DC008_08380), pyk (DC008_24310).

Heme biosynthesis, plants and bacteria, glutamate => heme (module M00121, complete in this genome):
(1) L-Glutamate <=> L-Glutamyl-tRNA(Glu). tRNA(Glu) + L-Glutamate + ATP <=> L-Glutamyl-tRNA(Glu) + Diphosphate + AMP (R05578, EC 6.1.1.17). Catalysed by glutamyl-tRNA synthetase: DC008_24900.
(2) L-Glutamyl-tRNA(Glu) <=> (S)-4-Amino-5-oxopentanoate. L-Glutamyl-tRNA(Glu) + NADPH + H+ <=> (S)-4-Amino-5-oxopentanoate + tRNA(Glu) + NADP+ (R04109, EC 1.2.1.70). Catalysed by glutamyl-tRNA reductase: DC008_19760.
(3) (S)-4-Amino-5-oxopentanoate <=> 5-Aminolevulinate. 5-Aminolevulinate <=> (S)-4-Amino-5-oxopentanoate (R02272, EC 5.4.3.8). Catalysed by glutamate-1-semialdehyde 2,1-aminomutase: hemL (DC008_19955).
(4) 5-Aminolevulinate <=> Porphobilinogen. 2 5-Aminolevulinate <=> Porphobilinogen + 2 H2O (R00036, EC 4.2.1.24). Catalysed by porphobilinogen synthase: DC008_19795.
(5) Porphobilinogen <=> Hydroxymethylbilane. 4 Porphobilinogen + H2O <=> Hydroxymethylbilane + 4 Ammonia (R00084, EC 2.5.1.61). Catalysed by hydroxymethylbilane synthase: DC008_19765, hemC (DC008_32050).
(6) Hydroxymethylbilane <=> Uroporphyrinogen III. Hydroxymethylbilane <=> Uroporphyrinogen III + H2O (R03165, EC 4.2.1.75). Catalysed by uroporphyrinogen-III synthase: DC008_13070; uroporphyrinogen III methyltransferase / synthase: DC008_19770.
(7) Uroporphyrinogen III <=> Coproporphyrinogen III. Uroporphyrinogen III <=> Coproporphyrinogen III + 4 CO2 (R03197, EC 4.1.1.37). Catalysed by uroporphyrinogen decarboxylase: DC008_27015.
(8) Coproporphyrinogen III <=> Protoporphyrinogen IX. Coproporphyrinogen III + 2 S-Adenosyl-L-methionine <=> Protoporphyrinogen IX + 2 CO2 + 2 L-Methionine + 2 5'-Deoxyadenosine (R06895, EC 1.3.98.3). Catalysed by oxygen-independent coproporphyrinogen III oxidase: DC008_00160.
(9) Protoporphyrinogen IX <=> Protoporphyrin. Protoporphyrinogen IX + 3 Oxygen <=> Protoporphyrin + 3 Hydrogen peroxide (R03222, EC 1.3.3.4). Catalysed by protoporphyrinogen/coproporphyrinogen III oxidase: hemG (DC008_27040). Alternatively: Protoporphyrinogen IX + 3 Quinone <=> Protoporphyrin + 3 Hydroquinone (R09489, EC 1.3.5.3). Catalysed by menaquinone-dependent protoporphyrinogen oxidase: DC008_33440.
(10) Protoporphyrin <=> Heme. Protoporphyrin + Fe2+ <=> Heme + 2 H+ (R00310, EC 4.98.1.1). Catalysed by protoporphyrin/coproporphyrin ferrochelatase: DC008_26440.

Histidine biosynthesis, PRPP => histidine (module M00026, complete in this genome):
(1) 5-Phospho-alpha-D-ribose 1-diphosphate <=> 1-(5-Phospho-D-ribosyl)-ATP. 1-(5-Phospho-D-ribosyl)-ATP + Diphosphate <=> ATP + 5-Phospho-alpha-D-ribose 1-diphosphate (R01071, EC 2.4.2.17). Catalysed by ATP phosphoribosyltransferase: DC008_05250.
(2) 1-(5-Phospho-D-ribosyl)-ATP <=> Phosphoribosyl-AMP. 1-(5-Phospho-D-ribosyl)-ATP + H2O <=> Phosphoribosyl-AMP + Diphosphate (R04035, EC 3.6.1.31). Catalysed by phosphoribosyl-ATP pyrophosphohydrolase: DC008_05255.
(3) Phosphoribosyl-AMP <=> 5-(5-Phospho-D-ribosylaminoformimino)-1-(5-phosphoribosyl)-imidazole-4-carboxamide. Phosphoribosyl-AMP + H2O <=> 5-(5-Phospho-D-ribosylaminoformimino)-1-(5-phosphoribosyl)-imidazole-4-carboxamide (R04037, EC 3.5.4.19). Catalysed by phosphoribosyl-AMP cyclohydrolase: DC008_08595.
(4) 5-(5-Phospho-D-ribosylaminoformimino)-1-(5-phosphoribosyl)-imidazole-4-carboxamide <=> N-(5'-Phospho-D-1'-ribulosylformimino)-5-amino-1-(5''-phospho-D-ribosyl)-4-imidazolecarboxamide (R04640, EC 5.3.1.16). Catalysed by phosphoribosyl isomerase A: DC008_08615.
(5) N-(5'-Phospho-D-1'-ribulosylformimino)-5-amino-1-(5''-phospho-D-ribosyl)-4-imidazolecarboxamide <=> D-erythro-1-(Imidazol-4-yl)glycerol 3-phosphate. N-(5'-Phospho-D-1'-ribulosylformimino)-5-amino-1-(5''-phospho-D-ribosyl)-4-imidazolecarboxamide + L-Glutamine <=> D-erythro-1-(Imidazol-4-yl)glycerol 3-phosphate + 1-(5'-Phosphoribosyl)-5-amino-4-imidazolecarboxamide + L-Glutamate (R04558, EC 4.3.2.10). Catalysed by imidazole glycerol-phosphate synthase subunit HisF: DC008_08605; imidazole glycerol-phosphate synthase subunit HisH: DC008_08620.
(6) D-erythro-1-(Imidazol-4-yl)glycerol 3-phosphate <=> 3-(Imidazol-4-yl)-2-oxopropyl phosphate. D-erythro-1-(Imidazol-4-yl)glycerol 3-phosphate <=> 3-(Imidazol-4-yl)-2-oxopropyl phosphate + H2O (R03457, EC 4.2.1.19). Catalysed by imidazoleglycerol-phosphate dehydratase: DC008_08625.
(7) 3-(Imidazol-4-yl)-2-oxopropyl phosphate <=> L-Histidinol phosphate. L-Histidinol phosphate + 2-Oxoglutarate <=> 3-(Imidazol-4-yl)-2-oxopropyl phosphate + L-Glutamate (R03243, EC 2.6.1.9). Catalysed by histidinol-phosphate aminotransferase: DC008_08630, hisC (DC008_17280).
(8) L-Histidinol phosphate <=> L-Histidinol. L-Histidinol phosphate + H2O <=> L-Histidinol + Orthophosphate (R03013, EC 3.1.3.15). Catalysed by histidinol-phosphatase: hisN (DC008_23135).
(9) L-Histidinol <=> L-Histidinal. L-Histidinol + NAD+ <=> L-Histidinal + NADH + H+ (R03012, EC 1.1.1.23). Catalysed by histidinol dehydrogenase: hisD (DC008_08635).
(10) L-Histidinal <=> L-Histidine. L-Histidinal + H2O + NAD+ <=> L-Histidine + NADH + H+ (R01163, EC 1.1.1.23). Catalysed by histidinol dehydrogenase: hisD.

Lysine biosynthesis, succinyl-DAP pathway, aspartate => lysine (module M00016, complete in this genome):
(1) L-Aspartate <=> 4-Phospho-L-aspartate. ATP + L-Aspartate <=> ADP + 4-Phospho-L-aspartate (R00480, EC 2.7.2.4). Catalysed by aspartate kinase: DC008_18740.
(2) 4-Phospho-L-aspartate <=> L-Aspartate 4-semialdehyde. L-Aspartate 4-semialdehyde + Orthophosphate + NADP+ <=> 4-Phospho-L-aspartate + NADPH + H+ (R02291, EC 1.2.1.11). Catalysed by aspartate-semialdehyde dehydrogenase: DC008_11590, DC008_18745.
(3) L-Aspartate 4-semialdehyde <=> (2S,4S)-4-Hydroxy-2,3,4,5-tetrahydrodipicolinate. L-Aspartate 4-semialdehyde + Pyruvate <=> (2S,4S)-4-Hydroxy-2,3,4,5-tetrahydrodipicolinate + H2O (R10147, EC 4.3.3.7). Catalysed by 4-hydroxy-tetrahydrodipicolinate synthase: dapA (DC008_07760), DC008_25880.
(4) (2S,4S)-4-Hydroxy-2,3,4,5-tetrahydrodipicolinate <=> 2,3,4,5-Tetrahydrodipicolinate. 2,3,4,5-Tetrahydrodipicolinate + NAD+ + H2O <=> (2S,4S)-4-Hydroxy-2,3,4,5-tetrahydrodipicolinate + NADH + H+ (R04198, EC 1.17.1.8). Catalysed by 4-hydroxy-tetrahydrodipicolinate reductase: DC008_25855. Alternatively: 2,3,4,5-Tetrahydrodipicolinate + NADP+ + H2O <=> (2S,4S)-4-Hydroxy-2,3,4,5-tetrahydrodipicolinate + NADPH + H+ (R04199, EC 1.17.1.8). Catalysed by 4-hydroxy-tetrahydrodipicolinate reductase: DC008_25855.
(5) 2,3,4,5-Tetrahydrodipicolinate <=> N-Succinyl-2-L-amino-6-oxoheptanedioate. Succinyl-CoA + 2,3,4,5-Tetrahydrodipicolinate + H2O <=> CoA + N-Succinyl-2-L-amino-6-oxoheptanedioate (R04365, EC 2.3.1.117). Catalysed by 2,3,4,5-tetrahydropyridine-2,6-dicarboxylate N-succinyltransferase: dapD (DC008_07790).
(6) N-Succinyl-2-L-amino-6-oxoheptanedioate <=> N-Succinyl-LL-2,6-diaminoheptanedioate. N-Succinyl-LL-2,6-diaminoheptanedioate + 2-Oxoglutarate <=> N-Succinyl-2-L-amino-6-oxoheptanedioate + L-Glutamate (R04475, EC 2.6.1.17). Catalysed by acetylornithine/N-succinyldiaminopimelate aminotransferase: DC008_05910; N-succinyldiaminopimelate aminotransferase: DC008_18520.
(7) N-Succinyl-LL-2,6-diaminoheptanedioate <=> LL-2,6-Diaminoheptanedioate. N-Succinyl-LL-2,6-diaminoheptanedioate + H2O <=> Succinate + LL-2,6-Diaminoheptanedioate (R02734, EC 3.5.1.18). Catalysed by succinyl-diaminopimelate desuccinylase: DC008_22750.
(8) LL-2,6-Diaminoheptanedioate <=> meso-2,6-Diaminoheptanedioate (R02735, EC 5.1.1.7). Catalysed by diaminopimelate epimerase: DC008_26145.
(9) meso-2,6-Diaminoheptanedioate <=> L-Lysine. meso-2,6-Diaminoheptanedioate <=> L-Lysine + CO2 (R00451, EC 4.1.1.20). Catalysed by diaminopimelate decarboxylase: DC008_13870, lysA (DC008_23905).

Cobalamin biosynthesis, cobyrinate a,c-diamide => cobalamin (module M00122, complete in this genome):
(1) Cob(II)yrinate a,c diamide <=> Adenosyl cobyrinate a,c diamide. 2 ATP + 2 Cob(II)yrinate a,c diamide + [Reduced NADPH---hemoprotein reductase] <=> 2 Triphosphate + 2 Adenosyl cobyrinate a,c diamide + [Oxidized NADPH---hemoprotein reductase] (R12184, EC 2.5.1.17). Catalysed by cob(I)alamin adenosyltransferase: DC008_24045; cob(I)alamin adenosyltransferase: cobO (DC008_07475).
(2) Adenosyl cobyrinate a,c diamide <=> Adenosyl cobyrinate hexaamide. Adenosyl cobyrinate a,c diamide + 4 L-Glutamine + 4 ATP + 4 H2O <=> Adenosyl cobyrinate hexaamide + 4 L-Glutamate + 4 Orthophosphate + 4 ADP (R05225, EC 6.3.5.10). Catalysed by adenosylcobyric acid synthase: DC008_07460.
(3) Adenosyl cobyrinate hexaamide <=> Adenosyl cobinamide. ATP + Adenosyl cobyrinate hexaamide + (R)-1-Aminopropan-2-ol <=> ADP + Orthophosphate + Adenosyl cobinamide (R07302, EC 6.3.1.10). Catalysed by adenosylcobinamide-phosphate synthase: DC008_07455.
(4) Adenosyl cobinamide <=> Adenosyl cobinamide phosphate. Adenosyl cobinamide + ATP <=> Adenosyl cobinamide phosphate + ADP (R05221, EC 2.7.1.156). Catalysed by adenosylcobinamide kinase / adenosylcobinamide-phosphate guanylyltransferase: DC008_09250. Alternatively: Adenosyl cobinamide + GTP <=> Adenosyl cobinamide phosphate + GDP (R06558, EC 2.7.1.156). Catalysed by adenosylcobinamide kinase / adenosylcobinamide-phosphate guanylyltransferase: DC008_09250.
  Alternative to steps 3-4: Adenosyl cobyrinate hexaamide <=> Adenosyl cobinamide phosphate. Adenosyl cobyrinate hexaamide + D-1-Aminopropan-2-ol O-phosphate + ATP <=> Adenosyl cobinamide phosphate + ADP + Orthophosphate (R06529, EC 6.3.1.10). Catalysed by adenosylcobinamide-phosphate synthase: DC008_07455.
(5) Adenosyl cobinamide phosphate <=> Adenosine-GDP-cobinamide. Adenosyl cobinamide phosphate + GTP <=> Adenosine-GDP-cobinamide + Diphosphate (R05222, EC 2.7.7.62). Catalysed by adenosylcobinamide kinase / adenosylcobinamide-phosphate guanylyltransferase: DC008_09250.
